oleate biosynthesis IV (anaerobic) in Streptococcus parasanguinis ATCC 15912
Subsystem of Generated by homology with MetaCyc database (JunGeng/Microbiota-D3), a genome-scale metabolic model of Streptococcus parasanguinis ATCC 15912. It holds 7 reactions and 3 genes.

- 7Z-hexadec-7-enoyl-ACPs + Malonyl-acyl-carrierprotein- + H+ -> 9Z-3-oxo-octadec-9-enoyl-ACPs + Acyl carrier protein + CO2 in the system. (9Z)-3-oxo-octadec-9-enoyl-[acp] synthase (EC 2.3.1.179, 2.3.1.41), encoded by fabF [WP_003010454.1]. PMID 11566998.
- 9Z-3-oxo-octadec-9-enoyl-ACPs + NADPH + H+ -> 3R-9Z-3-hydroxy-octadec-9-enoyl-ACPs + NADP+ in the system. (9Z)-3-oxo-octadec-9-enoyl-[acp] reductase (EC 1.1.1.100), encoded by fabG [WP_013904718.1].
- 3Z-dodec-3-enoyl-ACPs + Malonyl-acyl-carrierprotein- + H+ -> 5Z-3-oxo-tetradec-5-enoyl-ACPs + Acyl carrier protein + CO2 in the system. (5Z)-3-oxo-tetradec-5-enoyl-[acyl-carrier-protein] synthase (EC 2.3.1.179, 2.3.1.41), encoded by fabF [WP_003010454.1]. PMID 11566998.
- 5Z-3-oxo-tetradec-5-enoyl-ACPs + NADPH + H+ -> 3R-5Z-3-hydroxy-tetradec-5-enoyl-ACPs + NADP+ in the system. (5Z)-3-oxo-tetradec-5-enoyl-[acyl-carrier-protein] reductase (EC 1.1.1.100), encoded by fabG [WP_013904718.1].
- 5Z-tetradec-5-enoyl-ACPs + Malonyl-acyl-carrierprotein- + H+ -> 7Z-3-oxo-hexadec-7-enoyl-ACPs + Acyl carrier protein + CO2 in the system. (7Z)-3-oxo-hexadec-7-enoyl-[acp] synthase (EC 2.3.1.179, 2.3.1.41), encoded by fabF [WP_003010454.1]. PMID 11566998.
- 7Z-3-oxo-hexadec-7-enoyl-ACPs + NADPH + H+ -> 3R-7Z-3-hydroxy-hexadec-7-enoyl-ACPs + NADP+ in the system. (7Z)-3-oxo-hexadec-7-enoyl-[acp] reductase (EC 1.1.1.100), encoded by fabG [WP_013904718.1].
- D-3-Hydroxydodecanoyl-[acp] -> (2E)-Dodecenoyl-[acp] + H2O in the system. (3R)-3-hydroxydodecanoyl dehydratase;(R)-3-hydroxydodecanoyl-[acp] dehydratase;(3R)-3-hydroxydodecanoyl-[acyl-carrier protein] dehydratase;(R)3-hydroxydodecanoyl-[acp]-[acyl-carrier protein]hydro-lyase (trans-dodeca-2-enoyl-[acyl-carrier-protein]-forming) (EC 2.3.1.86, 2.3.1.85, 4.2.1.59), encoded by fabZ [WP_003004019.1].